Glutathione metabolism - Campylobacter fetus subsp. fetus 82-40
KEGG pathway cff00480
Organism: Campylobacter fetus subsp. fetus 82-40 (Prokaryotes > Bacteria > Campylobacterota > Campylobacter)
Derived from the reference map by orthology, which does not show that the pathway is active here.
Class: Metabolism > Metabolism of other amino acids

[Reactions]
- Cys-Gly => Glycine + L-Cysteine. Cys-Gly + H2O <=> L-Cysteine + Glycine (R00899, EC 3.4.11.1, 3.4.13.-). Catalysed by leucyl aminopeptidase: CFF8240_1167; dipeptidase D: CFF8240_1073.
- R-S-Cysteinylglycine => S-Substituted L-cysteine + Glycine. R-S-Cysteinylglycine + H2O <=> S-Substituted L-cysteine + Glycine (R04951, EC 3.4.11.1, 3.4.13.-). Catalysed by leucyl aminopeptidase: CFF8240_1167; dipeptidase D: CFF8240_1073.
- NADP+ => NADPH. Isocitrate + NADP+ <=> 2-Oxoglutarate + CO2 + NADPH + H+ (R00267, EC 1.1.1.42). Catalysed by isocitrate dehydrogenase: CFF8240_0913.
